Lactobacillus sakei strain MFPB19 (Tjmoutinho/Lactobacillus): Phenylalanine, tyrosine and tryptophan biosynthesis
Organism: Latilactobacillus sakei
4 reactions and 4 genes.
The model file names no subsystems; reactions are grouped by the subsystem or pathway that their identifiers have in BiGG, VMH, KEGG or MetaCyc, so a group may be only a fragment of its pathway.

1. ATP:shikimate 3-phosphotransferase, EC 2.7.1.71
   ATP + Shikimate <-> ADP + H+ + 3-phosphoshikimate  (cytosol)
   Genes: 1599__SBML_DOTHSBML_DOT__peg_._1007

2. Shikimate:NADP+ 3-oxidoreductase, EC 1.1.1.25, 1.1.1.282
   NADP + Shikimate <-> NADPH + H+ + 3-Dehydroshikimate  (cytosol)
   Genes: 1599__SBML_DOTHSBML_DOT__peg_._1004

3. Phosphoenolpyruvate:D-erythrose-4-phosphate C-(1-carboxyvinyl)transferase (phosphate hydrolysing, 2-carboxy-2-oxoethyl-forming), EC 2.5.1.54, 4.1.2.15
   H2O + Phosphoenolpyruvate + D-Erythrose4-phosphate -> Phosphate + DAHP  (cytosol)
   Genes: 1599__SBML_DOTHSBML_DOT__peg_._1005

4. 2-Dehydro-3-deoxy-D-arabino-heptonate 7-phosphate phosphate-lyase (cyclyzing), EC 4.2.3.4
   DAHP -> Phosphate + 5-Dehydroquinate  (cytosol)
   Genes: 1599__SBML_DOTHSBML_DOT__peg_._1006

Genes: 1599__SBML_DOTHSBML_DOT__peg_._1007, 1599__SBML_DOTHSBML_DOT__peg_._1006, 1599__SBML_DOTHSBML_DOT__peg_._1004, 1599__SBML_DOTHSBML_DOT__peg_._1005